Benzoate degradation in Streptococcus sp. FDAARGOS_520
Subsystem of 2420308.3 (emmamglass/PATHGENN), a genome-scale metabolic model of Streptococcus sp. FDAARGOS_520. It holds 7 reactions and 7 genes.
The model file names no subsystems; reactions are grouped by the subsystem or pathway that their identifiers have in BiGG, VMH, KEGG or MetaCyc, so a group may be only a fragment of its pathway.
Gene identifiers with a prefix, such as sfd:USDA257_c54430, appear to be sequence matches in KEGG and can belong to other species.

1. benzoate 1,2-dioxygenase, EC 1.14.12.10
   Benzoate + NADH + O2 + H+ => cis-1,2-dihydroxybenzoate + NAD  (cytosol)
   Genes: sfd:USDA257_c54430

2. rxn03898, EC 1.14.12.10
   NADPH + O2 + H+ + Benzoate => NADP + cis-1,2-dihydroxybenzoate  (cytosol)
   Genes: sfd:USDA257_c54430

3. Catechol:oxygen 2,3-oxidoreductase(decyclizing), EC 1.13.11.2
   Catechol + O2 => 2-Hydroxymuconic semialdehyde + H+  (cytosol)
   Genes: eth:CK496_10550 or sag:SAG2080

4. 2,3-dihydroxybenzenesulfonate 2,3-dioxygenase, EC 1.13.11.2
   3-Sulfocatechol + H2O + O2 => 2-Hydroxymuconate + 2 H+ + Sulfite  (cytosol)
   Genes: eth:CK496_10550 or sag:SAG2080

5. 4-oxalocrotonate tautomerase, EC 5.3.2.-, 5.3.2.6
   2-Hydroxymuconate <=> 4-Oxalocrotonate  (cytosol)
   Genes: sag:SAG1079

6. 4-Carboxymuconolactone carboxy-lyase, EC 4.1.1.44
   4-Carboxymuconolactone + H+ => CO2 + 3-oxoadipate-enol-lactone  (cytosol)
   Genes: byl:A4V09_10745 or sag:SAG0425

7. 4-Carboxymethylbut-3-en-4-olide enol-lactonohydrolase, EC 3.1.1.24
   3-oxoadipate-enol-lactone + H2O <=> 3-Oxoadipate + H+  (cytosol)
   Genes: pig:EGT29_27580